Path2Models BMID000000141106: Tetracycline biosynthesis
Organism: Shewanella woodyi (strain ATCC 51908 / MS32)
1 reaction and 2 genes.
The model assigns no subsystems; reactions are grouped by the KEGG pathway of their KEGG reaction, so a group may be only a fragment of its pathway. Arrows are two-way because the pipeline did not curate directions.

1. Acetyl-CoA:carbon-dioxide ligase (ADP-forming) (MNXR358_i), EC 6.4.1.2
   H(+) + malonyl-CoA(5-) + ADP + phosphate <=> acetyl-CoA(4-) + ATP + bicarbonate  (intracellular)
   Genes: Swoo_0544 or Swoo_0545

Genes: Swoo_0544, Swoo_0545